A KEGG organism pathway
Organism: Sphingopyxis sp. FD7 (Prokaryotes > Bacteria > Alphaproteobacteria > Sphingopyxis)
Genes are placed on KEGG's reference pathway by orthology. The organism may not use every step.
Only part of this genome's gene assignments is listed here.

Interactions and regulation (reference wiring, genes placed by orthology):
  Key: -> activation, -| inhibition, => induced expression, =| repressed expression, --- binding, -+- dissociation, ..> indirect effect, -/- lost interaction, ... state change.
  SPYCA_2561 [MMAB] -> Cob(II)alamin (binding/association)
  Cobamide coenzyme -> bhbA

Genes:
  SPYCA_0190: 5-methyltetrahydrofolate--homocysteine methyltransferase [K00548; EC 2.1.1.13]
  metH (SPYCA_0191): 5-methyltetrahydrofolate--homocysteine methyltransferase [K00548; EC 2.1.1.13]
  SPYCA_2561: cob(I)alamin adenosyltransferase [K00798; EC 2.5.1.17]
  bhbA (SPYCA_1123): methylmalonyl-CoA mutase [K01847; EC 5.4.99.2]

Name of this pathway: Cobalamin transport and metabolism - Sphingopyxis sp. FD7
KEGG pathway spfd04980
Class: Organismal Systems > Digestive system
